1111069.0 (lanl/friendlyNets): Histidine metabolism
Organism: Thermus sp. CCB_US3_UF1
10 reactions and 11 genes.
The model file names no subsystems; reactions are grouped by the subsystem or pathway that their identifiers have in BiGG, VMH, KEGG or MetaCyc, so a group may be only a fragment of its pathway.

reaction | equation | compartment | EC | gene rule | PMID
rxn02320_c0: 5-Amino-2-oxopentanoate:2-oxoglutarate aminotransferase | L-histidinol-phosphate + 2-Oxoglutarate <-> imidazole acetol-phosphate + L-Glutamate | cytosol | 2.6.1.9 | AEV15813.1 | -
rxn00789_c0: 1-(5-phospho-D-ribosyl)-ATP:diphosphate phospho-alpha-D-ribosyl-transferase | ATP + PRPP -> Phosphoribosyl-ATP + PPi + H+ | cytosol | 2.4.2.17 | AEV16901.1 or AEV16902.1 | -
rxn02834_c0: Phosphoribosyl-ATP pyrophosphohydrolase | H2O + Phosphoribosyl-ATP -> PPi + 2 H+ + Phosphoribosyl-AMP | cytosol | 3.6.1.31 | AEV16699.1 | -
rxn02835_c0: 1-(5-phospho-D-ribosyl)-AMP 1,6-hydrolase | Phosphoribosyl-AMP + H2O <-> phosphoribosylformiminoaicar-phosphate | cytosol | 3.5.4.19 | AEV16699.1 | -
rxn03175_c0: N-(5'-Phospho-D-ribosylformimino)-5-amino-1- (5''-phospho-D-ribosyl)-4-imidazolecarboxamide ketol-isomerase | H+ + phosphoribosylformiminoaicar-phosphate <-> phosphoribulosylformimino-AICAR-phosphate | cytosol | 5.3.1.16 | AEV16021.1 | -
rxn03135_c0: Imidazole-glycerol-3-phosphate synthase | L-Glutamine + phosphoribulosylformimino-AICAR-phosphate -> D-erythro-imidazol-glycerol-phosphate + L-Glutamate + 2 H+ + AICAR | cytosol | 2.4.2.-, 4.1.3.-, 4.3.2.10 | AEV15815.1 or AEV16698.1 | -
rxn02473_c0: D-erythro-1-(Imidazol-4-yl)glycerol 3-phosphate hydro-lyase | D-erythro-imidazol-glycerol-phosphate -> H2O + imidazole acetol-phosphate | cytosol | 4.2.1.19 | AEV15814.1 | -
rxn02160_c0: L-Histidinol-phosphate phosphohydrolase | H2O + L-histidinol-phosphate -> L-Histidinol + Phosphate | cytosol | 3.1.3.15 | AEV17163.1 | -
rxn02159_c0: L-Histidinol:NAD+ oxidoreductase | NAD + L-Histidinol <-> L-Histidinal + NADH + H+ | cytosol | 1.1.1.23 | AEV15238.1 or AEV16544.1 | -
rxn00863_c0: L-Histidinal:NAD+ oxidoreductase | H2O + NAD + L-Histidinal -> L-Histidine + NADH + 2 H+ | cytosol | 1.1.1.23 | AEV15238.1 or AEV16544.1 | -